MEint10152_SEED_model (celawson87/reverseEcology): Reactions with no subsystem (part 1 of 2)
Organism: an organism or community that the file does not name
262 reactions and 173 genes.

- H2O + 2-Acyl-sn-glycero-3-phosphoglycerol octadec-11-enoyl <=> octadecenoate + H+ + Glycerophosphoglycerol in the cytosol_0. Lysophospholipase L2 (2-acylglycerophosphoglycerol, n-C18:1) (EC 3.1.1.5), encoded by MEint10152_CDS_1232.
- 1-Acyl-sn-glycero-3-phosphoglycerol hexadec-9-enoyl + H2O <=> H+ + hexadecenoate + Glycerophosphoglycerol in the cytosol_0. Lysophospholipase L1 (2-acylglycerophosphoglycerol, n-C16:1) (periplasm) (EC 3.1.1.5), encoded by MEint10152_CDS_1232.
- 1-Acyl-sn-glycero-3-phosphoglycerol octadec-11-enoyl + H2O <=> octadecenoate + H+ + Glycerophosphoglycerol in the cytosol_0. Lysophospholipase L1 (2-acylglycerophosphoglycerol, n-C18:1) (periplasm) (EC 3.1.1.5), encoded by MEint10152_CDS_1232.
- H2O + 1-Acyl-sn-glycero-3-phosphoglycerol tetradec-7-enoyl <=> H+ + tetradecenoate + Glycerophosphoglycerol in the cytosol_0. Lysophospholipase L1 (2-acylglycerophosphoglycerol, n-C14:1) (periplasm) (EC 3.1.1.5), encoded by MEint10152_CDS_1232.
- H2O + Glycerophosphoglycerol => Glycerol-3-phosphate + Glycerol in the cytosol_0. Glycerophosphodiester phosphodiesterase (Glycerophosphoglycerol) (EC 3.1.4.46), encoded by MEint10152_CDS_907.
- H2O + 1-hexadec-9-enoyl-sn-glycerol 3-phosphate <=> H+ + hexadecenoate + Glycerol-3-phosphate in the cytosol_0. Lysophospholipase L1 (2-acylglycerophosphotidate, n-C16:1) (periplasm) (EC 3.1.1.5), encoded by MEint10152_CDS_1232.
- 2-octadec-11-enoyl-sn-glycerol 3-phosphate + H2O <=> octadecenoate + H+ + Glycerol-3-phosphate in the cytosol_0. Lysophospholipase L2 (2-acylglycerophosphotidate, n-C18:1) (EC 3.1.1.5), encoded by MEint10152_CDS_1232.
- CDP-1,2-diisoheptadecanoylglycerol + Glycerol-3-phosphate <=> Diisoheptadecanoylphosphatidylglycerophosphate + CMP in the cytosol_0. isoheptadecanoyl-CDPdiacylglycerol:sn-glycerol-3-phosphate 3-phosphatidyltransferase (EC 2.7.8.5), encoded by MEint10152_CDS_1355.
- fa12coa + Glycerol-3-phosphate => 1-anteisoheptadecanoyl-sn-glycerol 3-phosphate + CoA in the cytosol_0. anteisoheptadecanoyl-glycerol-3-phosphate O-acyltransferase (EC 2.3.1.15), encoded by MEint10152_CDS_145.
- 1-anteisoheptadecanoyl-sn-glycerol 3-phosphate + fa12coa => 1,2-dianteisoheptadecanoyl-sn-glycerol 3-phosphate + CoA in the cytosol_0. anteisoheptadecanoyl-1-acylglycerol-3-phosphate O-acyltransferase (EC 2.3.1.51), encoded by MEint10152_CDS_925 or MEint10152_CDS_144 or MEint10152_CDS_250 or MEint10152_CDS_924.
- 1,2-dianteisoheptadecanoyl-sn-glycerol 3-phosphate + CTP <=> CDP-1,2-dianteisoheptadecanoylglycerol + PPi in the cytosol_0. anteisoheptadecanoyl-phosphatidate cytidylyltransferase (EC 2.7.7.41), encoded by MEint10152_CDS_1179.
- CDP-1,2-dianteisoheptadecanoylglycerol + Glycerol-3-phosphate <=> Dianteisoheptadecanoylphosphatidylglycerophosphate + CMP in the cytosol_0. anteisoheptadecanoyl-CDPdiacylglycerol:sn-glycerol-3-phosphate 3-phosphatidyltransferase (EC 2.7.8.5), encoded by MEint10152_CDS_1355.
- 2-octadecanoyl-sn-glycerol 3-phosphate + H2O <=> ocdca + H+ + Glycerol-3-phosphate in the cytosol_0. Lysophospholipase L2 (2-acylglycerophosphotidate, n-C18:0) (EC 3.1.1.5), encoded by MEint10152_CDS_1232.
- Myristoyl-CoA + Glycerol-3-phosphate => 1-tetradecanoyl-sn-glycerol 3-phosphate + CoA in the cytosol_0. myristoyl-glycerol-3-phosphate O-acyltransferase (EC 2.3.1.15), encoded by MEint10152_CDS_145.
- 1-tetradecanoyl-sn-glycerol 3-phosphate + Myristoyl-CoA => 1,2-ditetradecanoyl-sn-glycerol 3-phosphate + CoA in the cytosol_0. myristoyl-1-acylglycerol-3-phosphate O-acyltransferase (EC 2.3.1.51), encoded by MEint10152_CDS_925 or MEint10152_CDS_144 or MEint10152_CDS_250 or MEint10152_CDS_924.
- 1,2-ditetradecanoyl-sn-glycerol 3-phosphate + CTP <=> CDP-1,2-ditetradecanoylglycerol + PPi in the cytosol_0. CDP-diacylglycerol synthetase (n-C14:0) (EC 2.7.7.41), encoded by MEint10152_CDS_1179.
- CDP-1,2-ditetradecanoylglycerol + Glycerol-3-phosphate <=> Phosphatidylglycerophosphate ditetradecanoyl + CMP in the cytosol_0. Phosphatidylglycerol synthase (n-C14:0) (EC 2.7.8.5), encoded by MEint10152_CDS_1355.
- 1-tetradecanoyl-sn-glycerol 3-phosphate + H2O <=> H+ + Glycerol-3-phosphate + Myristic acid in the cytosol_0. Lysophospholipase L1 (2-acylglycerophosphotidate, n-C14:0) (periplasm) (EC 3.1.1.5), encoded by MEint10152_CDS_1232.
- Glycerol-3-phosphate + Palmitoyl-ACP => ACP + 1-hexadecanoyl-sn-glycerol 3-phosphate in the cytosol_0. glycerol-3-phosphate acyltransferase (C16:0) (EC 2.3.1.15), encoded by MEint10152_CDS_145.
- ACP + Isobutyryl-CoA <=> CoA + isobutyryl-ACP in the cytosol_0. 2-methylpropionyl-CoA:[acyl-carrier-protein] transferase (EC 2.3.1.0), encoded by MEint10152_CDS_937 or MEint10152_CDS_197.
- H+ + Malonyl-acyl-carrierprotein- + isobutyryl-ACP => ACP + CO2 + 4-methyl-3-oxo-pentanoyl-ACP in the cytosol_0. 2-methylpropionyl-ACP:malonyl-[acyl-carrier-protein] C-acyltransferase (decarboxylating) (EC 2.3.1.0), encoded by unknown gene and (MEint10152_CDS_935 or MEint10152_CDS_934).
- 13-methyl-tetra-decanoyl-ACP + CoA <=> ACP + fa3coa in the cytosol_0. 13-methyl-tetra-decanoyl-ACP:[acyl-carrier-protein] transferase (EC 2.3.1.0), encoded by MEint10152_CDS_937 or MEint10152_CDS_197.
- 1-isopentadecanoyl-sn-glycerol 3-phosphate + fa3coa => 1,2-diisopentadecanoyl-sn-glycerol 3-phosphate + CoA in the cytosol_0. isopentadecanoyl-1-acylglycerol-3-phosphate O-acyltransferase (EC 2.3.1.51), encoded by MEint10152_CDS_925 or MEint10152_CDS_144 or MEint10152_CDS_250 or MEint10152_CDS_924.
- 1,2-diisopentadecanoyl-sn-glycerol 3-phosphate + CTP <=> PPi + CDP-1,2-diisopentadecanoylglycerol in the cytosol_0. isopentadecanoyl-phosphatidate cytidylyltransferase (EC 2.7.7.41), encoded by MEint10152_CDS_1179.
- Glycerol-3-phosphate + CDP-1,2-diisopentadecanoylglycerol <=> Diisopentadecanoylphosphatidylglycerophosphate + CMP in the cytosol_0. isopentadecanoyl-CDPdiacylglycerol:sn-glycerol-3-phosphate 3-phosphatidyltransferase (EC 2.7.8.5), encoded by MEint10152_CDS_1355.
- Glycerol-3-phosphate + fa3coa => 1-isopentadecanoyl-sn-glycerol 3-phosphate + CoA in the cytosol_0. isopentadecanoyl-glycerol-3-phosphate O-acyltransferase (EC 2.3.1.15), encoded by MEint10152_CDS_145.
- 14-methyl-hexa-decanoyl-ACP + CoA <=> fa12coa + ACP in the cytosol_0. 14-methyl-hexa-decanoyl-ACP:[acyl-carrier-protein] transferase (EC 2.3.1.0), encoded by MEint10152_CDS_937 or MEint10152_CDS_197.
- Octodecanoyl-ACP + CoA <=> ACP + strcoa in the cytosol_0. stearyl-ACP:[acyl-carrier-protein] transferase (EC 2.3.1.3), encoded by MEint10152_CDS_937 or MEint10152_CDS_197.
- 1-octadecanoyl-sn-glycerol 3-phosphate + strcoa => 1,2-dioctadecanoyl-sn-glycerol 3-phosphate + CoA in the cytosol_0. stearoyl-1-acylglycerol-3-phosphate O-acyltransferase (EC 2.3.1.51), encoded by MEint10152_CDS_925 or MEint10152_CDS_144 or MEint10152_CDS_250 or MEint10152_CDS_924.
- 1,2-dioctadecanoyl-sn-glycerol 3-phosphate + CTP <=> CDP-1,2-dioctadecanoylglycerol + PPi in the cytosol_0. CDP-diacylglycerol synthetase (n-C18:0) (EC 2.7.7.41), encoded by MEint10152_CDS_1179.
- CDP-1,2-dioctadecanoylglycerol + Glycerol-3-phosphate <=> Phosphatidylglycerophosphate dioctadecanoyl + CMP in the cytosol_0. Phosphatidylglycerol synthase (n-C18:0) (EC 2.7.8.5), encoded by MEint10152_CDS_1355.
- ACP + Isovaleryl-CoA <=> isovaleryl-ACP + CoA in the cytosol_0. 3-methylbutanoyl-CoA:[acyl-carrier-protein] transferase (EC 2.3.1.0), encoded by MEint10152_CDS_937 or MEint10152_CDS_197.
- H+ + isovaleryl-ACP + Malonyl-acyl-carrierprotein- => 5-methyl-3-oxo-hexanoyl-ACP + ACP + CO2 in the cytosol_0. 3-methylbutanoyl-ACP:malonyl-[acyl-carrier-protein] C-acyltransferase (decarboxylating) (EC 2.3.1.0), encoded by unknown gene and (MEint10152_CDS_935 or MEint10152_CDS_934).
- 14-methyl-pentadecanoyl-ACP + CoA <=> ACP + fa6coa in the cytosol_0. 14-methyl-pentadecanoyl-ACP:[acyl-carrier-protein] transferase (EC 2.3.1.0), encoded by MEint10152_CDS_937 or MEint10152_CDS_197.
- 1-isohexadecanoyl-sn-glycerol 3-phosphate + fa6coa => 1,2-diisohexadecanoyl-sn-glycerol 3-phosphate + CoA in the cytosol_0. isohexadecanoyl-1-acylglycerol-3-phosphate O-acyltransferase (EC 2.3.1.51), encoded by MEint10152_CDS_925 or MEint10152_CDS_144 or MEint10152_CDS_250 or MEint10152_CDS_924.
- 1,2-diisohexadecanoyl-sn-glycerol 3-phosphate + CTP <=> CDP-1,2-diisohexadecanoylglycerol + PPi in the cytosol_0. isohexadecanoyl-phosphatidate cytidylyltransferase (EC 2.7.7.41), encoded by MEint10152_CDS_1179.
- CDP-1,2-diisohexadecanoylglycerol + Glycerol-3-phosphate <=> Diisohexadecanoylphosphatidylglycerophosphate + CMP in the cytosol_0. isohexadecanoyl-CDPdiacylglycerol:sn-glycerol-3-phosphate 3-phosphatidyltransferase (EC 2.7.8.5), encoded by MEint10152_CDS_1355.
- Glycerol-3-phosphate + fa6coa => 1-isohexadecanoyl-sn-glycerol 3-phosphate + CoA in the cytosol_0. isohexadecanoyl-glycerol-3-phosphate O-acyltransferase (EC 2.3.1.15), encoded by MEint10152_CDS_145.
- 12-methyl-tridecanoyl-ACP + CoA <=> ACP + fa1coa in the cytosol_0. 12-methyl-tridecanoyl-ACP:[acyl-carrier-protein] transferase (EC 2.3.1.0), encoded by MEint10152_CDS_937 or MEint10152_CDS_197.
- Glycerol-3-phosphate + fa1coa => 1-isotetradecanoyl-sn-glycerol 3-phosphate + CoA in the cytosol_0. isotetradecanoyl-glycerol-3-phosphate O-acyltransferase (EC 2.3.1.15), encoded by MEint10152_CDS_145.
- 1-isotetradecanoyl-sn-glycerol 3-phosphate + fa1coa => CoA + 1,2-diisotetradecanoyl-sn-glycerol 3-phosphate in the cytosol_0. isotetradecanoyl-1-acylglycerol-3-phosphate O-acyltransferase (EC 2.3.1.51), encoded by MEint10152_CDS_925 or MEint10152_CDS_144 or MEint10152_CDS_250 or MEint10152_CDS_924.
- 1,2-diisotetradecanoyl-sn-glycerol 3-phosphate + CTP <=> CDP-1,2-diisotetradecanoylglycerol + PPi in the cytosol_0. isotetradecanoyl-phosphatidate cytidylyltransferase (EC 2.7.7.41), encoded by MEint10152_CDS_1179.
- Glycerol-3-phosphate + CDP-1,2-diisotetradecanoylglycerol <=> Diisotetradecanoylphosphatidylglycerophosphate + CMP in the cytosol_0. isotetradecanoyl-CDPdiacylglycerol:sn-glycerol-3-phosphate 3-phosphatidyltransferase (EC 2.7.8.5), encoded by MEint10152_CDS_1355.
- 12-methyl-tetra-decanoyl-ACP + CoA <=> ACP + fa4coa in the cytosol_0. 12-methyl-tetra-decanoyl-ACP:[acyl-carrier-protein] transferase (EC 2.3.1.0), encoded by MEint10152_CDS_937 or MEint10152_CDS_197.
- Glycerol-3-phosphate + fa4coa => CoA + 1-anteisopentadecanoyl-sn-glycerol 3-phosphate in the cytosol_0. anteisopentadecanoyl-glycerol-3-phosphate O-acyltransferase (EC 2.3.1.15), encoded by MEint10152_CDS_145.
- fa4coa + 1-anteisopentadecanoyl-sn-glycerol 3-phosphate => 1,2-dianteisopentadecanoyl-sn-glycerol 3-phosphate + CoA in the cytosol_0. anteisopentadecanoyl-1-acylglycerol-3-phosphate O-acyltransferase (EC 2.3.1.51), encoded by MEint10152_CDS_925 or MEint10152_CDS_144 or MEint10152_CDS_250 or MEint10152_CDS_924.
- 1,2-dianteisopentadecanoyl-sn-glycerol 3-phosphate + CTP <=> PPi + CDP-1,2-dianteisopentadecanoylglycerol in the cytosol_0. anteisopentadecanoyl-phosphatidate cytidylyltransferase (EC 2.7.7.41), encoded by MEint10152_CDS_1179.
- Glycerol-3-phosphate + CDP-1,2-dianteisopentadecanoylglycerol <=> Dianteisopentadecanoylphosphatidylglycerophosphate + CMP in the cytosol_0. anteisopentadecanoyl-CDPdiacylglycerol:sn-glycerol-3-phosphate 3-phosphatidyltransferase (EC 2.7.8.5), encoded by MEint10152_CDS_1355.
- ACP + 2-Methylbutyryl-CoA <=> 2-methylbutyryl-ACP + CoA in the cytosol_0. 2-methylbutanoyl-CoA:[acyl-carrier-protein] transferase (EC 2.3.1.0), encoded by MEint10152_CDS_937 or MEint10152_CDS_197.
- H+ + 2-methylbutyryl-ACP + Malonyl-acyl-carrierprotein- => 4-methyl-3-oxo-hexanoyl-ACP + ACP + CO2 in the cytosol_0. 4-methyl-3-oxo-hexanoyl-ACP:malonyl-[acyl-carrier-protein] C-acyltransferase (decarboxylating) (EC 2.3.1.0), encoded by unknown gene and (MEint10152_CDS_935 or MEint10152_CDS_934).
- CoA + Myristoyl-ACP <=> ACP + Myristoyl-CoA in the cytosol_0. tetradecanoyl-ACP:[acyl-carrier-protein] transferase (EC 2.3.1.1), encoded by MEint10152_CDS_937 or MEint10152_CDS_197.
- 15-methyl-hexa-decanoyl-ACP + CoA <=> ACP + fa11coa in the cytosol_0. 15-methyl-hexa-decanoyl-ACP:[acyl-carrier-protein] transferase (EC 2.3.1.0), encoded by MEint10152_CDS_937 or MEint10152_CDS_197.
- fa11coa + 1-isoheptadecanoyl-sn-glycerol 3-phosphate => 1,2-diisoheptadecanoyl-sn-glycerol 3-phosphate + CoA in the cytosol_0. isoheptadecanoyl-1-acylglycerol-3-phosphate O-acyltransferase (EC 2.3.1.51), encoded by MEint10152_CDS_925 or MEint10152_CDS_144 or MEint10152_CDS_250 or MEint10152_CDS_924.
- 1,2-diisoheptadecanoyl-sn-glycerol 3-phosphate + CTP <=> CDP-1,2-diisoheptadecanoylglycerol + PPi in the cytosol_0. isoheptadecanoyl-phosphatidate cytidylyltransferase (EC 2.7.7.41), encoded by MEint10152_CDS_1179.
- Glycerol-3-phosphate + fa11coa => 1-isoheptadecanoyl-sn-glycerol 3-phosphate + CoA in the cytosol_0. isoheptadecanoyl-glycerol-3-phosphate O-acyltransferase (EC 2.3.1.15), encoded by MEint10152_CDS_145.
- 0.00180606 Stearoyllipoteichoic acid (n=24), linked, glucose substituted + 0.00858713 Dianteisoheptadecanoylphosphatidylglycerol + 0.00793966 FAD + 0.00793966 2-Demethylmenaquinone 8 + 0.270429 L-Isoleucine + 0.409331 Glycine + 0.00858713 Diisoheptadecanoylphosphatidylethanolamine + 0.00793966 NADP + 0.267561 L-Alanine + Protein biosynthesis + 0.056954 L-Cysteine + 0.00858713 Diisoheptadecanoylphosphatidylglycerol + 0.00793966 Zn2+ + 37.16 H2O + 0.00180606 Anteisoheptadecanoyllipoteichoic acid (n=24), linked, unsubstituted + 0.113498 L-Methionine + 0.176189 L-Phenylalanine + 0.0180022 dGTP + 0.00180606 Peptidoglycan polymer (n subunits) + 0.11104 L-Tyrosine + 0.00793966 CoA + 0.00858713 Dianteisoheptadecanoylphosphatidylethanolamine + 0.00793966 Siroheme + 0.0424026 GTP + 0.00793966 Cl- + 0.00793966 5-Methyltetrahydrofolate + 0.161028 L-Proline + 0.0282247 UTP + 0.00793966 Tetrahydrofolate + 0.00793966 Cu2+ + 0.307716 L-Valine + 0.00858713 Stearoylcardiolipin (B. subtilis) + 0.00180606 Isoheptadecanoyllipoteichoic acid (n=24), linked, glucose substituted + 0.00793966 10-Formyltetrahydrofolate + 0.00180606 glycerol teichoic acid (n=45), linked, glucose substituted + 0.00180606 Isoheptadecanoyllipoteichoic acid (n=24), linked, D-alanine substituted + 0.34746 L-Leucine + 0.00793966 Spermidine + 0.00793966 Mn2+ + 0.00180606 Anteisoheptadecanoyllipoteichoic acid (n=24), linked, glucose substituted + 0.00793966 Mg + 0.148326 L-Aspartate + 0.186842 L-Threonine + 0.323695 L-Lysine + 0.00793966 Putrescine + 0.00793966 Sulfate + 0.00858713 Phosphatidylglycerol dioctadecanoyl + 0.00858713 Isoheptadecanoylcardiolipin (B. subtilis) + 0.0819482 L-Histidine + 0.0544956 L-Tryptophan + RNA transcription + 0.00793966 TPP + 0.148326 L-Asparagine + 0.00180606 Bactoprenyl diphosphate + 0.216753 L-Serine + 0.261005 L-Glutamine + DNA replication + 0.00180606 Anteisoheptadecanoyllipoteichoic acid (n=24), linked, D-alanine substituted + 0.00180606 Stearoyllipoteichoic acid (n=24), linked, D-alanine substituted + 0.00793966 Riboflavin + 0.00180606 Isoheptadecanoyllipoteichoic acid (n=24), linked, N-acetyl-D-glucosamine + 0.00793966 Ca2+ + 0.0180022 dCTP + 0.00793966 Fe2+ + 0.00180606 Stearoyllipoteichoic acid (n=24), linked, N-acetyl-D-glucosamine + 0.00858713 Anteisoheptadecanoylcardiolipin (B. subtilis) + 0.00793966 GSH + 0.00180606 Stearoyllipoteichoic acid (n=24), linked, unsubstituted + 0.00793966 Pyridoxal phosphate + 0.00793966 NAD + 0.00180606 tcam + 0.00793966 Calomide + 0.00793966 Menaquinone 8 + 0.00886646 TTP + 0.00793966 Co2+ + 0.00793966 K+ + 0.00886646 dATP + 0.00793966 Ubiquinone-8 + 0.00180606 glycerol teichoic acid (n=45), linked, D-ala substituted + 41.2914 ATP + 0.00793966 fe3 + 0.00793966 ACP + 0.00793966 S-Adenosyl-L-methionine + 0.0261242 CTP + 0.00180606 Anteisoheptadecanoyllipoteichoic acid (n=24), linked, N-acetyl-D-glucosamine + 0.00858713 phosphatidylethanolamine dioctadecanoyl + 0.193398 L-Arginine + 0.00180606 glycerol teichoic acid (n=45), linked, unsubstituted + 0.00793966 Heme + 0.00180606 Isoheptadecanoyllipoteichoic acid (n=24), linked, unsubstituted + 0.261005 L-Glutamate => 41.257 ADP + 0.00722423 Peptidoglycan polymer (n-1 subunits) + 0.00793966 Dimethylbenzimidazole + 41.257 H+ + 0.00793966 Cobinamide + 0.00793966 apo-ACP + Biomass + 0.184884 PPi + 41.2491 Phosphate in the cytosol_0. GramPositiveBiomass auto biomass, no gene assigned.
- Peptidoglycan polymer (n-1 subunits) + Undecaprenyl-diphospho-N-acetylmuramoyl--N-acetylglucosamine-L-ala-D-glu-meso-2-6-diaminopimeloyl-D-ala-D-ala <=> Bactoprenyl diphosphate + Peptidoglycan polymer (n subunits) in the cytosol_0. Peptidoglycan subunit synthesis, encoded by MEint10152_CDS_62 or MEint10152_CDS_894.
- 4-methyl-3-oxo-hexanoyl-ACP + H+ + NADPH <=> NADP + 4-methyl-3-hydroxy-hexanoyl-ACP in the cytosol_0. 4-methyl-3-oxo-hexanoyl-ACP:NADP+ oxidoreductase (EC 1.1.1.0), encoded by MEint10152_CDS_841 or MEint10152_CDS_127 or MEint10152_CDS_202 or MEint10152_CDS_157.
- 5-methyl-3-oxo-hexanoyl-ACP + H+ + NADPH <=> NADP + 5-methyl-3-hydroxy-hexanoyl-ACP in the cytosol_0. 5-methyl-3-oxo-hexanoyl-ACP:NADP+ oxidoreductase (EC 1.1.1.0), encoded by MEint10152_CDS_841 or MEint10152_CDS_127 or MEint10152_CDS_202 or MEint10152_CDS_157.
- H+ + 4-methyl-3-oxo-pentanoyl-ACP + NADPH <=> NADP + 4-methyl-3-hydroxy-pentanoyl-ACP in the cytosol_0. 4-methyl-3-oxo-pentanoyl-ACP:NADP+ oxidoreductase (EC 1.1.1.0), encoded by MEint10152_CDS_841 or MEint10152_CDS_127 or MEint10152_CDS_202 or MEint10152_CDS_157.
- H2O + 1-hexadecanoyl-sn-glycerol 3-phosphate <=> H+ + Glycerol-3-phosphate + Palmitate in the cytosol_0. Lysophospholipase L1 (2-acylglycerophosphotidate, n-C16:0) (periplasm) (EC 3.1.1.5), encoded by MEint10152_CDS_1232.
- Glycerol-3-phosphate + CDP-1,2-dihexadecanoylglycerol <=> Phosphatidylglycerophosphate dihexadecanoyl + CMP in the cytosol_0. Phosphatidylglycerol synthase (n-C16:0) (EC 2.7.8.5), encoded by MEint10152_CDS_1355.
- Octadecanoyl-ACP + Glycerol-3-phosphate => 1-octadecanoyl-sn-glycerol 3-phosphate + ACP in the cytosol_0. glycerol-3-phosphate acyltransferase (C18:0) (EC 2.3.1.15), encoded by MEint10152_CDS_145.
- 1-octadecanoyl-sn-glycerol 3-phosphate + H2O <=> ocdca + H+ + Glycerol-3-phosphate in the cytosol_0. Lysophospholipase L1 (2-acylglycerophosphotidate, n-C18:0) (periplasm) (EC 3.1.1.5), encoded by MEint10152_CDS_1232.
- CDP-1,2-dioctadec-11-enoylglycerol + Glycerol-3-phosphate <=> Phosphatidylglycerophosphate dioctadec-11-enoyl + CMP in the cytosol_0. Phosphatidylglycerol synthase (n-C18:1) (EC 2.7.8.5), encoded by MEint10152_CDS_1355.
- H2O + 2-dodecanoyl-sn-glycerol 3-phosphate <=> H+ + ddca + Glycerol-3-phosphate in the cytosol_0. Lysophospholipase L2 (2-acylglycerophosphotidate, n-C12:0) (EC 3.1.1.5), encoded by MEint10152_CDS_1232.
- H2O + 2-hexadec-9-enoyl-sn-glycerol 3-phosphate <=> H+ + hexadecenoate + Glycerol-3-phosphate in the cytosol_0. Lysophospholipase L2 (2-acylglycerophosphotidate, n-C16:1) (EC 3.1.1.5), encoded by MEint10152_CDS_1232.
- H2O + 1-octadec-11-enoyl-sn-glycerol 3-phosphate <=> octadecenoate + H+ + Glycerol-3-phosphate in the cytosol_0. Lysophospholipase L1 (2-acylglycerophosphotidate, n-C18:1) (periplasm) (EC 3.1.1.5), encoded by MEint10152_CDS_1232.
- Glycerol-3-phosphate + CDP-1,2-ditetradec-7-enoylglycerol <=> Phosphatidylglycerophosphate ditetradec-7-enoyl + CMP in the cytosol_0. Phosphatidylglycerol synthase (n-C14:1) (EC 2.7.8.5), encoded by MEint10152_CDS_1355.
- Glycerol-3-phosphate + Octadecenoyl-ACP => ACP + 1-octadec-11-enoyl-sn-glycerol 3-phosphate in the cytosol_0. glycerol-3-phosphate acyltransferase (C18:1) (EC 2.3.1.15), encoded by MEint10152_CDS_145.
- 1-octadec-11-enoyl-sn-glycerol 3-phosphate + Octadecenoyl-ACP => ACP + 1,2-dioctadec-11-enoyl-sn-glycerol 3-phosphate in the cytosol_0. 1-octadec-7-enoyl-sn-glycerol 3-phosphate O-acyltransferase (n-C18:1) (EC 2.3.1.51), encoded by MEint10152_CDS_925 or MEint10152_CDS_144 or MEint10152_CDS_250 or MEint10152_CDS_924.
- 1,2-dioctadec-11-enoyl-sn-glycerol 3-phosphate + CTP <=> CDP-1,2-dioctadec-11-enoylglycerol + PPi in the cytosol_0. CDP-diacylglycerol synthetase (n-C18:1) (EC 2.7.7.41), encoded by MEint10152_CDS_1179.
- Glycerol-3-phosphate + Myristoyl-ACP => 1-tetradecanoyl-sn-glycerol 3-phosphate + ACP in the cytosol_0. glycerol-3-phosphate acyltransferase (C14:0) (EC 2.3.1.15), encoded by MEint10152_CDS_145.
- 1-tetradecanoyl-sn-glycerol 3-phosphate + Myristoyl-ACP => 1,2-ditetradecanoyl-sn-glycerol 3-phosphate + ACP in the cytosol_0. 1-tetradecanoyl-sn-glycerol 3-phosphate O-acyltransferase (n-C14:0) (EC 2.3.1.51), encoded by MEint10152_CDS_925 or MEint10152_CDS_144 or MEint10152_CDS_250 or MEint10152_CDS_924.
- 2-tetradecanoyl-sn-glycerol 3-phosphate + H2O <=> H+ + Glycerol-3-phosphate + Myristic acid in the cytosol_0. Lysophospholipase L2 (2-acylglycerophosphotidate, n-C14:0) (EC 3.1.1.5), encoded by MEint10152_CDS_1232.
- Glycerol-3-phosphate + CDP-1,2-didodecanoylglycerol <=> Phosphatidylglycerophosphate didodecanoyl + CMP in the cytosol_0. Phosphatidylglycerol synthase (n-C12:0) (EC 2.7.8.5), encoded by MEint10152_CDS_1355.
- 1-dodecanoyl-sn-glycerol 3-phosphate + H2O <=> H+ + ddca + Glycerol-3-phosphate in the cytosol_0. Lysophospholipase L1 (2-acylglycerophosphotidate, n-C12:0) (periplasm) (EC 3.1.1.5), encoded by MEint10152_CDS_1232.
- 2-hexadecanoyl-sn-glycerol 3-phosphate + H2O <=> H+ + Glycerol-3-phosphate + Palmitate in the cytosol_0. Lysophospholipase L2 (2-acylglycerophosphotidate, n-C16:0) (EC 3.1.1.5), encoded by MEint10152_CDS_1232.
- Tetradecenoyl-ACP + Glycerol-3-phosphate => ACP + 1-tetradec-7-enoyl-sn-glycerol 3-phosphate in the cytosol_0. glycerol-3-phosphate acyltransferase (C14:1) (EC 2.3.1.15), encoded by MEint10152_CDS_145.
- Tetradecenoyl-ACP + 1-tetradec-7-enoyl-sn-glycerol 3-phosphate => ACP + 1,2-ditetradec-7-enoyl-sn-glycerol 3-phosphate in the cytosol_0. 1-tetradec-7-enoyl-sn-glycerol 3-phosphate O-acyltransferase (n-C14:1) (EC 2.3.1.51), encoded by MEint10152_CDS_925 or MEint10152_CDS_144 or MEint10152_CDS_250 or MEint10152_CDS_924.
- 1,2-ditetradec-7-enoyl-sn-glycerol 3-phosphate + CTP <=> PPi + CDP-1,2-ditetradec-7-enoylglycerol in the cytosol_0. CDP-diacylglycerol synthetase (n-C14:1) (EC 2.7.7.41), encoded by MEint10152_CDS_1179.
- H2O + 1-tetradec-7-enoyl-sn-glycerol 3-phosphate => H+ + Glycerol-3-phosphate + tetradecenoate in the cytosol_0. Lysophospholipase L1 (2-acylglycerophosphotidate, n-C14:1) (periplasm) (EC 3.1.1.5), encoded by MEint10152_CDS_1232.
- Glycerol-3-phosphate + Dodecanoyl-ACP => 1-dodecanoyl-sn-glycerol 3-phosphate + ACP in the cytosol_0. glycerol-3-phosphate acyltransferase (C12:0) (EC 2.3.1.15), encoded by MEint10152_CDS_145.
- 1-dodecanoyl-sn-glycerol 3-phosphate + Dodecanoyl-ACP => 1,2-didodecanoyl-sn-glycerol 3-phosphate + ACP in the cytosol_0. 1-tetradecanoyl-sn-glycerol 3-phosphate O-acyltransferase (n-C12:0) (EC 2.3.1.51), encoded by MEint10152_CDS_925 or MEint10152_CDS_144 or MEint10152_CDS_250 or MEint10152_CDS_924.
- 1,2-didodecanoyl-sn-glycerol 3-phosphate + CTP <=> PPi + CDP-1,2-didodecanoylglycerol in the cytosol_0. CDP-diacylglycerol synthetase (n-C12:0) (EC 2.7.7.41), encoded by MEint10152_CDS_1179.
- Glycerol-3-phosphate + CDP-1,2-dihexadec-9-enoylglycerol <=> Phosphatidylglycerophosphate dihexadec-9-enoyl + CMP in the cytosol_0. Phosphatidylglycerol synthase (n-C16:1) (EC 2.7.8.5), encoded by MEint10152_CDS_1355.
- Palmitoyl-CoA + Glycerol-3-phosphate => 1-hexadecanoyl-sn-glycerol 3-phosphate + CoA in the cytosol_0. palmitoyl-glycerol-3-phosphate O-acyltransferase (EC 2.3.1.15), encoded by MEint10152_CDS_145.
- Palmitoyl-CoA + 1-hexadecanoyl-sn-glycerol 3-phosphate => 1,2-dihexadecanoyl-sn-glycerol 3-phosphate + CoA in the cytosol_0. palmitoyl-1-acylglycerol-3-phosphate O-acyltransferase (EC 2.3.1.51), encoded by MEint10152_CDS_925 or MEint10152_CDS_144 or MEint10152_CDS_250 or MEint10152_CDS_924.
- 1,2-dihexadecanoyl-sn-glycerol 3-phosphate + CTP <=> PPi + CDP-1,2-dihexadecanoylglycerol in the cytosol_0. CDP-diacylglycerol synthetase (n-C16:0) (EC 2.7.7.41), encoded by MEint10152_CDS_1179.
- 1-hexadecanoyl-sn-glycerol 3-phosphate + Palmitoyl-ACP => ACP + 1,2-dihexadecanoyl-sn-glycerol 3-phosphate in the cytosol_0. 1-hexadecanoyl-sn-glycerol 3-phosphate O-acyltransferase (n-C16:0) (EC 2.3.1.51), encoded by MEint10152_CDS_925 or MEint10152_CDS_144 or MEint10152_CDS_250 or MEint10152_CDS_924.
- Hexadecenoyl-ACP + Glycerol-3-phosphate => ACP + 1-hexadec-9-enoyl-sn-glycerol 3-phosphate in the cytosol_0. glycerol-3-phosphate acyltransferase (C16:1) (EC 2.3.1.15), encoded by MEint10152_CDS_145.
- Hexadecenoyl-ACP + 1-hexadec-9-enoyl-sn-glycerol 3-phosphate => ACP + 1,2-dihexadec-9-enoyl-sn-glycerol 3-phosphate in the cytosol_0. 1-hexadec-7-enoyl-sn-glycerol 3-phosphate O-acyltransferase (n-C16:1) (EC 2.3.1.51), encoded by MEint10152_CDS_925 or MEint10152_CDS_144 or MEint10152_CDS_250 or MEint10152_CDS_924.
- 1,2-dihexadec-9-enoyl-sn-glycerol 3-phosphate + CTP <=> PPi + CDP-1,2-dihexadec-9-enoylglycerol in the cytosol_0. CDP-diacylglycerol synthetase (n-C16:1) (EC 2.7.7.41), encoded by MEint10152_CDS_1179.
- H2O + 1-Acyl-sn-glycero-3-phosphoethanolamine tetradec-7-enoyl <=> H+ + Glycerophosphoethanolamine + tetradecenoate in the cytosol_0. Lysophospholipase L1 (2-acylglycerophosphoethanolamine, n-C14:1) (periplasm) (EC 3.1.1.5), encoded by MEint10152_CDS_1232.
- H2O + 1-Acyl-sn-glycero-3-phosphoethanolamine hexadec-9-enoyl <=> H+ + hexadecenoate + Glycerophosphoethanolamine in the cytosol_0. Lysophospholipase L1 (2-acylglycerophosphoethanolamine, n-C16:1) (periplasm) (EC 3.1.1.5), encoded by MEint10152_CDS_1232.
- H2O + L-2-Lysophosphatidylethanolamine <=> octadecenoate + H+ + Glycerophosphoethanolamine in the cytosol_0. Lysophospholipase L1 (2-acylglycerophosphoethanolamine, n-C18:1) (periplasm) (EC 3.1.1.5), encoded by MEint10152_CDS_1232.
- H2O + 2-Acyl-sn-glycero-3-phosphoethanolamine octadec-11-enoyl <=> octadecenoate + H+ + Glycerophosphoethanolamine in the cytosol_0. Lysophospholipase L2 (2-acylglycerophosphoethanolamine, n-C18:1) (EC 3.1.1.5), encoded by MEint10152_CDS_1232.
- 1-Acyl-sn-glycero-3-phosphoethanolamine dodecanoyl + H2O <=> H+ + ddca + Glycerophosphoethanolamine in the cytosol_0. Lysophospholipase L1 (2-acylglycerophosphoethanolamine, n-C12:0) (periplasm) (EC 3.1.1.5), encoded by MEint10152_CDS_1232.
- H2O + 1-Acyl-sn-glycero-3-phosphoethanolamine hexadecanoyl <=> H+ + Palmitate + Glycerophosphoethanolamine in the cytosol_0. Lysophospholipase L1 (2-acylglycerophosphoethanolamine, n-C16:0) (periplasm) (EC 3.1.1.5), encoded by MEint10152_CDS_1232.
- 2-Acyl-sn-glycero-3-phosphoethanolamine (n-C16:0) + H2O <=> H+ + Palmitate + Glycerophosphoethanolamine in the cytosol_0. Lysophospholipase L2 (2-acylglycerophosphoethanolamine, n-C16:0) (EC 3.1.1.5), encoded by MEint10152_CDS_1232.
- H2O + 2-Acyl-sn-glycero-3-phosphoglycerol hexadecanoyl <=> H+ + Palmitate + Glycerophosphoglycerol in the cytosol_0. Lysophospholipase L2 (2-acylglycerophosphoglycerol, n-C16:0) (EC 3.1.1.5), encoded by MEint10152_CDS_1232.
- 1-Acyl-sn-glycero-3-phosphoglycerol hexadecanoyl + H2O <=> H+ + Palmitate + Glycerophosphoglycerol in the cytosol_0. Lysophospholipase L1 (2-acylglycerophosphoglycerol, n-C16:0) (periplasm) (EC 3.1.1.5), encoded by MEint10152_CDS_1232.
- H2O + 1-Acyl-sn-glycero-3-phosphoglycerol octadecanoyl <=> ocdca + H+ + Glycerophosphoglycerol in the cytosol_0. Lysophospholipase L1 (2-acylglycerophosphoglycerol, n-C18:0) (periplasm) (EC 3.1.1.5), encoded by MEint10152_CDS_1232.
- H2O + 2-Acyl-sn-glycero-3-phosphoglycerol octadecanoyl <=> ocdca + H+ + Glycerophosphoglycerol in the cytosol_0. Lysophospholipase L2 (2-acylglycerophosphoglycerol, n-C18:0) (EC 3.1.1.5), encoded by MEint10152_CDS_1232.
- 2-Acyl-sn-glycero-3-phosphoethanolamine (n-C18:0) + H2O <=> ocdca + H+ + Glycerophosphoethanolamine in the cytosol_0. Lysophospholipase L2 (2-acylglycerophosphoethanolamine, n-C18:0) (EC 3.1.1.5), encoded by MEint10152_CDS_1232.
- 2-Acyl-sn-glycero-3-phosphoethanolamine dodecanoyl + H2O <=> H+ + ddca + Glycerophosphoethanolamine in the cytosol_0. Lysophospholipase L2 (2-acylglycerophosphoethanolamine, n-C12:0) (EC 3.1.1.5), encoded by MEint10152_CDS_1232.
- 2-Acyl-sn-glycero-3-phosphoethanolamine hexadec-9-enoyl + H2O <=> H+ + hexadecenoate + Glycerophosphoethanolamine in the cytosol_0. Lysophospholipase L2 (2-acylglycerophosphoethanolamine, n-C16:1) (EC 3.1.1.5), encoded by MEint10152_CDS_1232.
- H2O + 1-Acyl-sn-glycero-3-phosphoethanolamine tetradecanoyl <=> H+ + Myristic acid + Glycerophosphoethanolamine in the cytosol_0. Lysophospholipase L1 (2-acylglycerophosphoethanolamine, n-C14:0) (periplasm) (EC 3.1.1.5), encoded by MEint10152_CDS_1232.
- 2-Acyl-sn-glycero-3-phosphoethanolamine tetradecanoyl + H2O <=> H+ + Myristic acid + Glycerophosphoethanolamine in the cytosol_0. Lysophospholipase L2 (2-acylglycerophosphoethanolamine, n-C14:0) (EC 3.1.1.5), encoded by MEint10152_CDS_1232.
- H2O + 1-Acyl-sn-glycero-3-phosphoglycerol tetradecanoyl <=> H+ + Myristic acid + Glycerophosphoglycerol in the cytosol_0. Lysophospholipase L1 (2-acylglycerophosphoglycerol, n-C14:0) (periplasm) (EC 3.1.1.5), encoded by MEint10152_CDS_1232.
- 1-Acyl-sn-glycero-3-phosphoglycerol dodecanoyl + H2O <=> H+ + ddca + Glycerophosphoglycerol in the cytosol_0. Lysophospholipase L1 (2-acylglycerophosphoglycerol, n-C12:0) (periplasm) (EC 3.1.1.5), encoded by MEint10152_CDS_1232.
- 2-Acyl-sn-glycero-3-phosphoglycerol dodecanoyl + H2O <=> H+ + ddca + Glycerophosphoglycerol in the cytosol_0. Lysophospholipase L2 (2-acylglycerophosphoglycerol, n-C12:0) (EC 3.1.1.5), encoded by MEint10152_CDS_1232.
- H2O + 2-Acyl-sn-glycero-3-phosphoglycerol hexadec-9-enoyl <=> H+ + hexadecenoate + Glycerophosphoglycerol in the cytosol_0. Lysophospholipase L2 (2-acylglycerophosphoglycerol, n-C16:1) (EC 3.1.1.5), encoded by MEint10152_CDS_1232.
- H2O + 2-Acyl-sn-glycero-3-phosphoglycerol tetradecanoyl <=> H+ + Myristic acid + Glycerophosphoglycerol in the cytosol_0. Lysophospholipase L2 (2-acylglycerophosphoglycerol, n-C14:0) (EC 3.1.1.5), encoded by MEint10152_CDS_1232.
- Octadecanoyl-ACP + 1-octadecanoyl-sn-glycerol 3-phosphate => ACP + 1,2-dioctadecanoyl-sn-glycerol 3-phosphate in the cytosol_0. 1-octadecanoyl-sn-glycerol 3-phosphate O-acyltransferase (n-C18:0) (EC 2.3.1.51), encoded by MEint10152_CDS_925 or MEint10152_CDS_144 or MEint10152_CDS_250 or MEint10152_CDS_924.
- H+ + H2O + met-L-ala-L <=> L-Methionine + L-Alanine in the cytosol_0. aminopeptidase, encoded by MEint10152_CDS_2016 or (MEint10152_CDS_1671 or MEint10152_CDS_870) or MEint10152_CDS_976.
- H2O + ala-L-Thr-L <=> L-Threonine + L-Alanine in the cytosol_0. aminopeptidase, encoded by MEint10152_CDS_2016 or MEint10152_CDS_976 or (MEint10152_CDS_1671 or MEint10152_CDS_870).
- H2O + N-Acetylmuramoyl-Ala <=> N-Acetyl-D-muramoate + L-Alanine in the cytosol_0. N-Acetylmuramoyl-Ala amidohydrolase (EC 3.5.1.28), encoded by MEint10152_CDS_1293.
- H2O + ala-L-glu-L <=> L-Glutamate + L-Alanine in the cytosol_0. aminopeptidase, encoded by MEint10152_CDS_2016 or MEint10152_CDS_976 or (MEint10152_CDS_1671 or MEint10152_CDS_870).
- H2O + gly-glu-L <=> L-Glutamate + Glycine in the cytosol_0. aminopeptidase, encoded by MEint10152_CDS_2016 or MEint10152_CDS_976 or (MEint10152_CDS_1671 or MEint10152_CDS_870).
- 4-Hydroxy-L-glutamate + 2-Oxoglutarate <=> 4-Hydroxy-2-oxoglutarate + L-Glutamate in the cytosol_0. 4-Hydroxy-L-glutamate:2-oxoglutarate aminotransferase (EC 2.6.1.23), encoded by MEint10152_CDS_806.
- 10-Formyltetrahydrofolate + ATP + L-Glutamate => H+ + Phosphate + ADP + 10-Formyl-THF-L-glutamate in the cytosol_0. 10-Formyltetrahydrofolate:L-glutamate ligase (ADP-forming) (EC 6.3.2.17), encoded by MEint10152_CDS_999 and MEint10152_CDS_999.
- gly-asp-L + H2O <=> L-Aspartate + Glycine in the cytosol_0. aminopeptidase (EC 3.4.13.18), encoded by MEint10152_CDS_2016 or MEint10152_CDS_976 or (MEint10152_CDS_1671 or MEint10152_CDS_870).
- Gly-Cys + H2O <=> L-Cysteine + Glycine in the cytosol_0. Gly-Cys aminopeptidase (EC 3.4.11.2), encoded by MEint10152_CDS_2016 or MEint10152_CDS_976 or (MEint10152_CDS_1671 or MEint10152_CDS_870).
- gly-asn-L + H2O <=> L-Asparagine + Glycine in the cytosol_0. aminopeptidase, encoded by MEint10152_CDS_2016 or MEint10152_CDS_976 or (MEint10152_CDS_1671 or MEint10152_CDS_870).
- Gly-Leu + H2O <=> L-Leucine + Glycine in the cytosol_0. Gly-Leu aminopeptidase (EC 3.4.11.2), encoded by MEint10152_CDS_2016 or MEint10152_CDS_976 or (MEint10152_CDS_1671 or MEint10152_CDS_870).
- H2O + L-alanylglycine <=> L-Alanine + Glycine in the cytosol_0. aminopeptidase (EC 3.4.13.18), encoded by MEint10152_CDS_2016 or MEint10152_CDS_976 or (MEint10152_CDS_1671 or MEint10152_CDS_870).
- H2O + Gly-Gln <=> L-Glutamine + Glycine in the cytosol_0. aminopeptidase (EC 3.4.13.18), encoded by MEint10152_CDS_2016 or MEint10152_CDS_976 or (MEint10152_CDS_1671 or MEint10152_CDS_870).